Glyoxylate and dicarboxylate metabolism in Escherichia coli H263
Subsystem of AGORA2 Escherichia coli H263, a genome-scale metabolic model of Escherichia coli H263, version 2.01. It holds 20 reactions and 41 genes.

reaction | equation | compartment | EC | gene rule | PMID
2H3OGL: 2-Hydroxy-3-oxoadipate glyoxylate-lyase (carboxylating) | 2-Hydroxy-3-oxoadipate + CO2 <-> 2-Oxoglutarate + glyoxylate + H+ | cytosol | - | ERLG_RS10680 | -
GLXCL: glyoxalate carboligase | 2 glyoxylate + H+ -> 2-Hydroxy-3-oxopropanoate + CO2 | cytosol | 4.1.1.47 | ERLG_RS22735 or WP_001331491.1 | -
HPYRI: hydroxypyruvate isomerase | 3-hydroxypyruvate <-> 2-Hydroxy-3-oxopropanoate | cytosol | 5.3.1.22 | WP_000943566.1 or ERLG_RS16310 or ERLG_RS22730 | -
TRSAR: tartronate semialdehyde reductase irreversible | 2-Hydroxy-3-oxopropanoate + H+ + NADH -> D-glycerate + NAD+ | cytosol | - | (ERLG_RS19030 or ERLG_RS22725 or WP_000765828.1 or WP_001363040.1) or (WP_001363040.1 or WP_000765828.1 or ERLG_RS22725 or ERLG_RS19030) | -
GLYCK2: Glycerate Kinase | ATP + D-glycerate -> D-Glycerate 2-phosphate + ADP + H+ | cytosol | 2.7.1.165, 2.7.1.31 | ERLG_RS14050 or ERLG_RS10020 or WP_001296097.1 | -
TRSARry: tartronate semialdehyde reductase, NADP | 2-Hydroxy-3-oxopropanoate + H+ + NADPH <-> D-glycerate + NADP+ | cytosol | 1.1.1.60 | (ERLG_RS22725 or WP_001363040.1 or WP_000765828.1 or ERLG_RS19030) or (ERLG_RS19030 or ERLG_RS22725 or WP_001363040.1 or WP_000765828.1) | -
GLXO1: Glyoxylate Oxidase | glyoxylate + H2O + NAD+ -> 2 H+ + NADH + oxalate(2-) | cytosol | - | WP_001075686.1 or WP_000183978.1 or WP_000997839.1 or WP_000153502.1 or WP_000115979.1 | -
GLXS: Glyoxylate synthase, reversible | CoA + H+ + L-malate <-> Acetyl-CoA + glyoxylate + H2O | cytosol | 2.3.3.9 | 656390.3.1231_45.peg or 656390.3.4485_44.peg | -
FDH: Formate Dehydrogenase | Formate + NAD+ -> CO2 + NADH | cytosol | 1.2.1.2 | ERLG_RS14635 or (ERLG_RS14650 or ERLG_RS14645) or ERLG_RS14640 or ERLG_RS14535 or (ERLG_RS02895 or ERLG_RS02890) or ERLG_RS02880 or ERLG_RS02885 or ERLG_RS02900 | -
GCALDDr: Glycolaldehyde dehydrogenase | glycolaldehyde + H2O + NAD+ <-> glycolate + 2 H+ + NADH | cytosol | 1.2.1.21 | ERLG_RS14875 | -
GLYCTO1: Glycolate oxidase | glycolate + O2 -> glyoxylate + Hydrogen peroxide | cytosol | 1.1.3.15 | unknown gene and ERLG_RS18265 | -
GLYCTO2: Glycolate oxidase | glycolate + Ubiquinone-8 -> glyoxylate + Ubiquinol-8 | cytosol | 1.1.3.15 | ERLG_RS18265 and ERLG_RS18255 and ERLG_RS18260 | -
GLYCTO3: Glycolate oxidase | glycolate + Menaquinone 8 -> glyoxylate + Menaquinol 8 | cytosol | 1.1.3.15 | ERLG_RS18255 and ERLG_RS18265 and ERLG_RS18260 | -
GLYCTO4: Glycolate oxidase | 2-Demethylmenaquinone 8 + glycolate -> 2-Demethylmenaquinol 8 + glyoxylate | cytosol | 1.1.3.15 | ERLG_RS18260 and ERLG_RS18265 and ERLG_RS18255 | -
LCARS: lacaldehyde reductase (S-propane-1,2-diol forming) | H+ + (S)-lactaldehyde + NADH <-> (S)-propane-1,2-diol + NAD+ | cytosol | 1.1.1.77 | (ERLG_RS16595 or WP_001363011.1) or (WP_001363011.1 or ERLG_RS16595) | -
PGLYCP: Phosphoglycolate Phosphatase | 2-phosphonatoglycolate(3-) + H2O -> glycolate + phosphate | cytosol | 3.1.3.18 | ERLG_RS04570 or WP_001031712.1 | -
TARCGLYLi: (R,R)-tartrate carboxy-lyase (D-glycerate-forming), irreversible | H+ + L-tartrate -> CO2 + D-glycerate | cytosol | - | ERLG_RS13270 and ERLG_RS13270 | -
TARTD: L(+)-tartrate dehydratase | L-tartrate -> H2O + Oxaloacetate | cytosol | 4.2.1.32 | ERLG_RS18765 or ERLG_RS18760 | -
TARTRDH: tartrate dehydrogenase | NAD+ + L-tartrate <-> H+ + NADH + Oxaloglycolate | cytosol | 1.1.1.93 | (ERLG_RS13270 and ERLG_RS13270) or ERLG_RS13270 | -
TARTRDH2: meso-Tartaric acid:NAD+ oxidoreductase | NAD+ + meso-Tartrate <-> H+ + NADH + Oxaloglycolate | cytosol | 1.1.1.93 | (ERLG_RS13270 and ERLG_RS13270) or ERLG_RS13270 | -

Genes: ERLG_RS10680, ERLG_RS14635, ERLG_RS14650, ERLG_RS14645, ERLG_RS14640, ERLG_RS14535, ERLG_RS02895, ERLG_RS02890, ERLG_RS02880, ERLG_RS02885, ERLG_RS02900, ERLG_RS14875, ERLG_RS22735, WP_001331491.1, WP_001075686.1, WP_000183978.1, WP_000997839.1, WP_000153502.1, WP_000115979.1, 656390.3.1231_45.peg, 656390.3.4485_44.peg, ERLG_RS14050, ERLG_RS10020, WP_001296097.1, ERLG_RS18265, ERLG_RS18255, ERLG_RS18260, WP_000943566.1, ERLG_RS16310, ERLG_RS22730, ERLG_RS16595, WP_001363011.1, ERLG_RS04570, WP_001031712.1, ERLG_RS13270, ERLG_RS18765, ERLG_RS18760, ERLG_RS19030, ERLG_RS22725, WP_000765828.1, WP_001363040.1